A KEGG organism pathway
Organism: Hankyongella ginsenosidimutans (Prokaryotes > Bacteria > Alphaproteobacteria > Hankyongella)
Projected from a reference pathway through KEGG orthologs, so not all of it need apply to this organism.
Only part of this genome's gene assignments is listed here. (part 2 of 2)

## Further reactions
N-Acetyl-L-glutamate 5-semialdehyde <=> N-Acetylornithine. N-Acetylornithine + 2-Oxoglutarate <=> N-Acetyl-L-glutamate 5-semialdehyde + L-Glutamate (R02283, EC 2.6.1.11). Catalysed by acetylornithine/N-succinyldiaminopimelate aminotransferase: E6W36_08250.
3-Methyl-2-oxobutanoic acid <=> 2-Dehydropantoate. 5,10-Methylenetetrahydrofolate + 3-Methyl-2-oxobutanoic acid + H2O <=> Tetrahydrofolate + 2-Dehydropantoate (R01226, EC 2.1.2.11). Catalysed by 3-methyl-2-oxobutanoate hydroxymethyltransferase: panB (E6W36_11235).
D-4'-Phosphopantothenate <=> (R)-4'-Phosphopantothenoyl-L-cysteine. CTP + D-4'-Phosphopantothenate + L-Cysteine <=> CMP + Diphosphate + (R)-4'-Phosphopantothenoyl-L-cysteine (R04231, EC 6.3.2.5). Catalysed by phosphopantothenoylcysteine decarboxylase / phosphopantothenate---cysteine ligase: coaBC (E6W36_03845).
(R)-4'-Phosphopantothenoyl-L-cysteine <=> Pantetheine 4'-phosphate. (R)-4'-Phosphopantothenoyl-L-cysteine <=> Pantetheine 4'-phosphate + CO2 (R03269, EC 4.1.1.36). Catalysed by phosphopantothenoylcysteine decarboxylase / phosphopantothenate---cysteine ligase: coaBC.
Pantetheine 4'-phosphate <=> Dephospho-CoA. ATP + Pantetheine 4'-phosphate <=> Diphosphate + Dephospho-CoA (R03035, EC 2.7.7.3). Catalysed by pantetheine-phosphate adenylyltransferase: coaD (E6W36_05880).
7,8-Dihydroneopterin 3'-triphosphate <=> 6-Carboxy-5,6,7,8-tetrahydropterin. 7,8-Dihydroneopterin 3'-triphosphate + H2O <=> 6-Carboxy-5,6,7,8-tetrahydropterin + Acetaldehyde + Triphosphate (R09959, EC 4.1.2.50). Catalysed by 6-pyruvoyltetrahydropterin/6-carboxytetrahydropterin synthase: E6W36_00475.
7-Carboxy-7-carbaguanine <=> 7-Cyano-7-carbaguanine. 2 ATP + Ammonia + 7-Carboxy-7-carbaguanine <=> 2 AMP + 2 Diphosphate + 7-Cyano-7-carbaguanine (R09978, EC 6.3.4.20). Catalysed by 7-cyano-7-deazaguanine synthase: queC (E6W36_03065).
7-Cyano-7-carbaguanine <=> 7-Aminomethyl-7-carbaguanine. 7-Aminomethyl-7-carbaguanine + 2 NADP+ <=> 7-Cyano-7-carbaguanine + 2 NADPH + 2 H+ (R07605, EC 1.7.1.13). Catalysed by 7-cyano-7-deazaguanine reductase: queF (E6W36_07325).
3-Dehydroquinate <=> 3-Dehydroshikimate. 3-Dehydroquinate <=> 3-Dehydroshikimate + H2O (R03084, EC 4.2.1.10). Catalysed by 3-dehydroquinate dehydratase II: aroQ (E6W36_11110).
3-Dehydroshikimate <=> Shikimate. Shikimate + NADP+ <=> 3-Dehydroshikimate + NADPH + H+ (R02413, EC 1.1.1.25). Catalysed by shikimate dehydrogenase: aroE (E6W36_06875).
Acetate <=> Acetyl-CoA. ATP + Acetate + CoA <=> AMP + Diphosphate + Acetyl-CoA (R00235, EC 6.2.1.1). Catalysed by acetyl-CoA synthetase: acs (E6W36_09830).
D-Glucose 1-phosphate <=> UDP-glucose. UTP + D-Glucose 1-phosphate <=> Diphosphate + UDP-glucose (R00289, EC 2.7.7.9). Catalysed by UTP--glucose-1-phosphate uridylyltransferase: galU (E6W36_00225), galU (E6W36_15900).
O-Phospho-4-hydroxy-L-threonine <=> 2-Amino-3-oxo-4-phosphonooxybutyrate. O-Phospho-4-hydroxy-L-threonine + NAD+ <=> 2-Amino-3-oxo-4-phosphonooxybutyrate + NADH + H+ (R05681, EC 1.1.1.262). Catalysed by 4-hydroxythreonine-4-phosphate dehydrogenase: pdxA (E6W36_13910).
2-Amino-3-oxo-4-phosphonooxybutyrate <=> 3-Amino-2-oxopropyl phosphate. 2-Amino-3-oxo-4-phosphonooxybutyrate <=> 3-Amino-2-oxopropyl phosphate + CO2 (R07406, EC 1.1.1.262). Catalysed by 4-hydroxythreonine-4-phosphate dehydrogenase: pdxA.
Pyridoxine phosphate <=> Pyridoxal phosphate. Pyridoxine phosphate + Oxygen <=> Hydrogen peroxide + Pyridoxal phosphate (R00278, EC 1.4.3.5). Catalysed by pyridoxamine 5'-phosphate oxidase: pdxH (E6W36_13690).
Orotidine 5'-phosphate <=> UMP. Orotidine 5'-phosphate <=> UMP + CO2 (R00965, EC 4.1.1.23). Catalysed by orotidine-5'-phosphate decarboxylase: pyrF (E6W36_05570).
Isocitrate <=> Glyoxylate. Isocitrate <=> Succinate + Glyoxylate (R00479, EC 4.1.3.1). Catalysed by isocitrate/methylisocitrate lyase: aceA.
S-Adenosyl-L-homocysteine <=> S-Ribosyl-L-homocysteine. S-Adenosyl-L-homocysteine + H2O <=> S-Ribosyl-L-homocysteine + Adenine (R00194, EC 3.2.2.9). Catalysed by adenosylhomocysteine nucleosidase: E6W36_07010.
7,8-Dihydroneopterin 3'-triphosphate <=> 6-Pyruvoyltetrahydropterin. 7,8-Dihydroneopterin 3'-triphosphate <=> 6-Pyruvoyltetrahydropterin + Triphosphate (R04286, EC 4.2.3.12). Catalysed by 6-pyruvoyltetrahydropterin/6-carboxytetrahydropterin synthase: E6W36_00475.
UDP-N-acetyl-3-(1-carboxyvinyl)-D-glucosamine <=> UDP-N-acetylmuramate. UDP-N-acetylmuramate + NAD+ <=> UDP-N-acetyl-3-(1-carboxyvinyl)-D-glucosamine + NADH + H+ (R03191, EC 1.3.1.98). Catalysed by UDP-N-acetylmuramate dehydrogenase: murB (E6W36_02770).
UDP-N-acetyl-3-(1-carboxyvinyl)-D-glucosamine <=> UDP-N-acetylmuramate. UDP-N-acetylmuramate + NADP+ <=> UDP-N-acetyl-3-(1-carboxyvinyl)-D-glucosamine + NADPH + H+ (R03192, EC 1.3.1.98). Catalysed by UDP-N-acetylmuramate dehydrogenase: murB.
Chorismate <=> Anthranilate. Chorismate + Ammonia <=> Anthranilate + Pyruvate + H2O (R00985, EC 4.1.3.27). Catalysed by anthranilate synthase component I: trpE (E6W36_13555).
Chorismate <=> Anthranilate. Chorismate + L-Glutamine <=> Anthranilate + Pyruvate + L-Glutamate (R00986, EC 4.1.3.27). Catalysed by anthranilate synthase component I: trpE.
Anthranilate <=> N-(5-Phospho-D-ribosyl)anthranilate. N-(5-Phospho-D-ribosyl)anthranilate + Diphosphate <=> Anthranilate + 5-Phospho-alpha-D-ribose 1-diphosphate (R01073, EC 2.4.2.18). Catalysed by anthranilate phosphoribosyltransferase: trpD (E6W36_13540).
(2R)-3-Sulfolactate <=> 3-Sulfopyruvate. (2R)-3-Sulfolactate + NAD+ <=> 3-Sulfopyruvate + NADH + H+ (R07136, EC 1.1.1.37). Catalysed by malate dehydrogenase: mdh.
4-Maleylacetoacetate <=> 4-Fumarylacetoacetate (R03181, EC 5.2.1.2). Catalysed by maleylacetoacetate isomerase: maiA (E6W36_05235).
(8S)-3',8-Cyclo-7,8-dihydroguanosine 5'-triphosphate <=> Precursor Z. (8S)-3',8-Cyclo-7,8-dihydroguanosine 5'-triphosphate + H2O <=> Precursor Z + Diphosphate (R11372, EC 4.6.1.17). Catalysed by cyclic pyranopterin monophosphate synthase: moaC (E6W36_14830).
Molybdopterin <=> Adenylated molybdopterin. ATP + Molybdopterin <=> Diphosphate + Adenylated molybdopterin (R09726, EC 2.7.7.75). Catalysed by molybdopterin adenylyltransferase: moaB (E6W36_12705), moaB (E6W36_14835).
Decaprenol phosphate + UDP-N-acetyl-D-glucosamine <=> GlcNAc-pyrophosphoryldecaprenol. UDP-N-acetyl-D-glucosamine + Decaprenol phosphate <=> UMP + GlcNAc-pyrophosphoryldecaprenol (R12075, EC 2.7.8.35). Catalysed by UDP-GlcNAc:undecaprenyl-phosphate/decaprenyl-phosphate GlcNAc-1-phosphate transferase: E6W36_12785.
(R)-2-Methylmalate <=> 2-Methylmaleate. (R)-2-Methylmalate <=> 2-Methylmaleate + H2O (R03896, EC 4.2.1.35). Catalysed by 3-isopropylmalate/(R)-2-methylmalate dehydratase small subunit: leuD (E6W36_13450).
2-Methylmaleate <=> D-erythro-3-Methylmalate. 2-Methylmaleate + H2O <=> D-erythro-3-Methylmalate (R03898, EC 4.2.1.35). Catalysed by 3-isopropylmalate/(R)-2-methylmalate dehydratase small subunit: leuD.
4-Amino-5-hydroxymethyl-2-methylpyrimidine <=> 4-Amino-2-methyl-5-(phosphooxymethyl)pyrimidine. ATP + 4-Amino-5-hydroxymethyl-2-methylpyrimidine <=> ADP + 4-Amino-2-methyl-5-(phosphooxymethyl)pyrimidine (R03471, EC 2.7.1.49). Catalysed by hydroxymethylpyrimidine/phosphomethylpyrimidine kinase: thiD.
alpha-Isopropylmalate <=> 2-Isopropylmaleate + H2O (R03968, EC 4.2.1.33). Catalysed by 3-isopropylmalate/(R)-2-methylmalate dehydratase small subunit: leuD.
(2R,3S)-3-Isopropylmalate <=> 2-Isopropylmaleate + H2O (R04001, EC 4.2.1.33). Catalysed by 3-isopropylmalate/(R)-2-methylmalate dehydratase small subunit: leuD.
Ubiquinone + NADH + H+ => Ubiquinol + NAD+. Ubiquinone + NADH + H+ + 4 H+ <=> Ubiquinol + NAD+ + 4 H+ (R11945, EC 7.1.1.2). Catalysed by NADH-quinone oxidoreductase subunit K: nuoK (E6W36_01555); NADH-quinone oxidoreductase subunit N: nuoN (E6W36_01540).
(2E)-Octadecenoyl-[acp] <=> Octadecanoyl-[acyl-carrier protein]. (2E)-Octadecenoyl-[acp] + NADH + H+ <=> Octadecanoyl-[acyl-carrier protein] + NAD+ (R07765, EC 1.3.1.9). Catalysed by enoyl-[acyl-carrier protein] reductase I: fabI.
Pantetheine 4'-phosphate <=> Dephospho-CoA. Dephospho-CoA + H2O <=> Pantetheine 4'-phosphate + AMP (R03036, EC 3.6.1.9). Catalysed by nucleoside triphosphate diphosphatase: mazG (E6W36_14410).
(S)-3-Hydroxybutanoyl-CoA <=> (R)-3-Hydroxybutanoyl-CoA (R03276, EC 5.1.2.3). Catalysed by 3-hydroxyacyl-CoA dehydrogenase / enoyl-CoA hydratase / 3-hydroxybutyryl-CoA epimerase: E6W36_09190.
Poly-beta-hydroxybutyrate <=> (R)-3-((R)-3-Hydroxybutanoyloxy)butanoate. Poly-beta-hydroxybutyrate + H2O <=> Poly[(R)-3-hydroxybutanoate]x + (R)-3-((R)-3-Hydroxybutanoyloxy)butanoate (R05118, EC 3.1.1.75). Catalysed by poly(3-hydroxybutyrate) depolymerase: phaZ (E6W36_15535).
L-Glutamate <=> L-Glutamine. L-Glutamine + H2O <=> L-Glutamate + Ammonia (R00256, EC 3.5.1.2). Catalysed by phosphoribosylformylglycinamidine synthase subunit PurQ / glutaminase: purQ.
2-Oxoglutaramate <=> 2-Oxoglutarate. 2-Oxoglutaramate + H2O <=> 2-Oxoglutarate + Ammonia (R00269, EC 3.5.1.3). Catalysed by omega-amidase: lnt (E6W36_08880).
L-Glutamate <=> (S)-1-Pyrroline-5-carboxylate. (S)-1-Pyrroline-5-carboxylate + NAD+ + 2 H2O <=> L-Glutamate + NADH + H+ (R00707, EC 1.2.1.88). Catalysed by RHH-type transcriptional regulator, proline utilization regulon repressor / proline dehydrogenase / delta 1-pyrroline-5-carboxylate dehydrogenase: putA.
L-erythro-4-Hydroxyglutamate <=> L-1-Pyrroline-3-hydroxy-5-carboxylate. L-1-Pyrroline-3-hydroxy-5-carboxylate + NAD+ + 2 H2O <=> L-erythro-4-Hydroxyglutamate + NADH + H+ (R04444, EC 1.2.1.88). Catalysed by RHH-type transcriptional regulator, proline utilization regulon repressor / proline dehydrogenase / delta 1-pyrroline-5-carboxylate dehydrogenase: putA.
L-erythro-4-Hydroxyglutamate <=> L-1-Pyrroline-3-hydroxy-5-carboxylate. L-1-Pyrroline-3-hydroxy-5-carboxylate + NADP+ + 2 H2O <=> L-erythro-4-Hydroxyglutamate + NADPH + H+ (R04445, EC 1.2.1.88). Catalysed by RHH-type transcriptional regulator, proline utilization regulon repressor / proline dehydrogenase / delta 1-pyrroline-5-carboxylate dehydrogenase: putA.
L-erythro-4-Hydroxyglutamate <=> L-4-Hydroxyglutamate semialdehyde. L-erythro-4-Hydroxyglutamate + NADH + H+ <=> L-4-Hydroxyglutamate semialdehyde + NAD+ + H2O (R05051, EC 1.2.1.88). Catalysed by RHH-type transcriptional regulator, proline utilization regulon repressor / proline dehydrogenase / delta 1-pyrroline-5-carboxylate dehydrogenase: putA.
Acetate <=> Acetyl adenylate. ATP + Acetate <=> Diphosphate + Acetyl adenylate (R00316, EC 6.2.1.1). Catalysed by acetyl-CoA synthetase: acs.
Acetyl adenylate <=> Acetyl-CoA. Acetyl adenylate + CoA <=> AMP + Acetyl-CoA (R00236, EC 6.2.1.1). Catalysed by acetyl-CoA synthetase: acs.
alpha-D-Ribose 1,2-cyclic phosphate 5-phosphate <=> D-Ribose 1,5-bisphosphate. alpha-D-Ribose 1,2-cyclic phosphate 5-phosphate + H2O <=> D-Ribose 1,5-bisphosphate (R10205, EC 3.1.4.55). Catalysed by phosphoribosyl 1,2-cyclic phosphate phosphodiesterase: E6W36_14375.
Pyruvate <=> L-Cysteine. L-Cysteine + H2O <=> Hydrogen sulfide + Pyruvate + Ammonia (R00782, EC 4.4.1.13). Catalysed by cysteine-S-conjugate beta-lyase: metC.
L-Cystine <=> Thiocysteine. L-Cystine + H2O <=> Pyruvate + Ammonia + Thiocysteine (R02408, EC 4.4.1.13). Catalysed by cysteine-S-conjugate beta-lyase: metC.
D-Glutamate <=> D-Glutamine. D-Glutamine + H2O <=> D-Glutamate + Ammonia (R01579, EC 3.5.1.2). Catalysed by phosphoribosylformylglycinamidine synthase subunit PurQ / glutaminase: purQ.
2-Methylprop-2-enoyl-CoA <=> (S)-3-Hydroxyisobutyryl-CoA. 2-Methylprop-2-enoyl-CoA + H2O <=> (S)-3-Hydroxyisobutyryl-CoA (R04224, EC 4.2.1.17). Catalysed by 3-hydroxyacyl-CoA dehydrogenase / enoyl-CoA hydratase / 3-hydroxybutyryl-CoA epimerase: E6W36_09190.
Itaconate <=> Itaconyl-CoA. ATP + Itaconate + CoA <=> ADP + Orthophosphate + Itaconyl-CoA (R02404, EC 6.2.1.5). Catalysed by succinyl-CoA synthetase alpha subunit: sucD.
GTP <=> GMP. GTP + H2O <=> GMP + Diphosphate (R00426, EC 3.6.1.9). Catalysed by nucleoside triphosphate diphosphatase: mazG.
dGTP <=> Deoxyguanosine. dGTP + H2O <=> Deoxyguanosine + Triphosphate (R01856, EC 3.1.5.1). Catalysed by dGTPase: E6W36_09400.
AMP <=> Adenine. AMP + Diphosphate <=> Adenine + 5-Phospho-alpha-D-ribose 1-diphosphate (R00190, EC 2.4.2.7). Catalysed by adenine phosphoribosyltransferase: E6W36_02100.
ATP <=> AMP. ATP + H2O <=> AMP + Diphosphate (R00087, EC 3.6.1.9). Catalysed by nucleoside triphosphate diphosphatase: mazG.
Cob(I)yrinate a,c diamide <=> Adenosyl cobyrinate a,c diamide. Cob(I)yrinate a,c diamide + ATP <=> Adenosyl cobyrinate a,c diamide + Triphosphate (R05220, EC 2.5.1.17). Catalysed by cob(I)alamin adenosyltransferase: cobO.
1-(5'-Phosphoribosyl)-5-amino-4-imidazolecarboxamide <=> 5-Amino-4-imidazolecarboxyamide. 1-(5'-Phosphoribosyl)-5-amino-4-imidazolecarboxamide + Diphosphate <=> 5-Amino-4-imidazolecarboxyamide + 5-Phospho-alpha-D-ribose 1-diphosphate (R04378, EC 2.4.2.7). Catalysed by adenine phosphoribosyltransferase: E6W36_02100.
CTP <=> CMP. CTP + H2O <=> CMP + Diphosphate (R00515, EC 3.6.1.9, 3.6.1.-). Catalysed by nucleoside triphosphate diphosphatase: mazG; nucleoside triphosphate pyrophosphatase: maf (E6W36_05100).
UMP <=> UTP. UTP + H2O <=> UMP + Diphosphate (R00662, EC 3.6.1.9, 3.6.1.-). Catalysed by nucleoside triphosphate diphosphatase: mazG; nucleoside triphosphate pyrophosphatase: maf.
Menaquinone <=> Menaquinol. Menaquinone + H+ + NADH <=> Menaquinol + NAD+ (R02964, EC 1.6.5.2). Catalysed by NAD(P)H dehydrogenase (quinone): wrbA (E6W36_07330).
2-Polyprenyl-6-methoxyphenol <=> 2-Polyprenyl-6-methoxy-1,4-benzoquinone. 2-Polyprenyl-6-methoxyphenol + Oxygen <=> 2-Polyprenyl-6-methoxy-1,4-benzoquinone + H2O (R08773, EC 1.14.13.-). Catalysed by 2-octaprenyl-6-methoxyphenol hydroxylase: E6W36_06845.
2-Polyprenyl-6-methoxy-1,4-benzoquinone <=> 2-Polyprenyl-3-methyl-6-methoxy-1,4-benzoquinone. 2-Polyprenyl-6-methoxy-1,4-benzoquinone + S-Adenosyl-L-methionine <=> 2-Polyprenyl-3-methyl-6-methoxy-1,4-benzoquinone + S-Adenosyl-L-homocysteine (R08774). Catalysed by demethylmenaquinone methyltransferase / 2-methoxy-6-polyprenyl-1,4-benzoquinol methylase: E6W36_03850.
Links Ubiquinol and Ubiquinone. 2 Ubiquinol + Oxygen + 4 H+ <=> 2 Ubiquinone + 2 H2O + 4 H+ (R11325, EC 7.1.1.7). Catalysed by cytochrome bd ubiquinol oxidase subunit I: E6W36_04960.
UDP-N-acetylmuramoyl-L-alanyl-D-glutamyl-6-carboxy-L-lysyl-D-alanyl-D-alanine <=> Undecaprenyl-diphospho-N-acetylmuramoyl-L-alanyl-D-glutamyl-meso-2,6-diaminopimeloyl-D-alanyl-D-alanine. UDP-N-acetylmuramoyl-L-alanyl-D-glutamyl-6-carboxy-L-lysyl-D-alanyl-D-alanine + di-trans,poly-cis-Undecaprenyl phosphate <=> UMP + Undecaprenyl-diphospho-N-acetylmuramoyl-L-alanyl-D-glutamyl-meso-2,6-diaminopimeloyl-D-alanyl-D-alanine (R05630, EC 2.7.8.13). Catalysed by phospho-N-acetylmuramoyl-pentapeptide-transferase: E6W36_02795.
UDP-glucose <=> D-Glucose 1-phosphate. UDP-glucose + H2O <=> UMP + D-Glucose 1-phosphate (R00287, EC 3.6.1.9). Catalysed by nucleoside triphosphate diphosphatase: mazG.
O-Succinyl-L-homoserine <=> L-Homocysteine. O-Succinyl-L-homoserine + Hydrogen sulfide <=> L-Homocysteine + Succinate (R01288, EC 2.5.1.-). Catalysed by O-succinylhomoserine sulfhydrylase: metZ (E6W36_09870).
Nicotinate D-ribonucleotide <=> Deamino-NAD+. Deamino-NAD+ + H2O <=> AMP + Nicotinate D-ribonucleotide (R03004, EC 3.6.1.9). Catalysed by nucleoside triphosphate diphosphatase: mazG.
Pyridoxal phosphate <=> Pyridoxamine phosphate. Pyridoxamine phosphate + H2O + Oxygen <=> Pyridoxal phosphate + Ammonia + Hydrogen peroxide (R00277, EC 1.4.3.5). Catalysed by pyridoxamine 5'-phosphate oxidase: pdxH.
O-Phospho-L-serine <=> L-Cysteine. O-Phospho-L-serine + Hydrogen sulfide <=> L-Cysteine + Orthophosphate (R07274, EC 2.5.1.47). Catalysed by cysteine synthase: cysK.
dTTP <=> dTMP. dTTP + H2O <=> dTMP + Diphosphate (R11323, EC 3.6.1.9, 3.6.1.-). Catalysed by nucleoside triphosphate diphosphatase: mazG; nucleoside triphosphate pyrophosphatase: maf.
3-Hydroxypimeloyl-CoA <=> 3-Oxopimeloyl-CoA. 3-Hydroxypimeloyl-CoA + NAD+ <=> 3-Oxopimeloyl-CoA + NADH + H+ (R05305, EC 1.1.1.35). Catalysed by 3-hydroxyacyl-CoA dehydrogenase / enoyl-CoA hydratase / 3-hydroxybutyryl-CoA epimerase: E6W36_09190.
Maltose <=> D-Glucose. Maltose + Orthophosphate <=> D-Glucose + beta-D-Glucose 1-phosphate (R01555, EC 2.4.1.8). Catalysed by maltose phosphorylase: E6W36_03795.
S-Formylglutathione <=> Formate. S-Formylglutathione + H2O <=> Formate + Glutathione (R00527, EC 3.1.2.12). Catalysed by S-formylglutathione hydrolase: fghA (E6W36_00945).
Propanoate <=> Propanoyl-CoA. ATP + Propanoate + CoA <=> AMP + Diphosphate + Propanoyl-CoA (R00925, EC 6.2.1.1). Catalysed by acetyl-CoA synthetase: acs.
N-Carbamoylputrescine <=> Putrescine. N-Carbamoylputrescine + H2O <=> Putrescine + CO2 + Ammonia (R01152, EC 3.5.1.53). Catalysed by N-carbamoylputrescine amidase: aguB (E6W36_13860).
L-Glutamate 5-semialdehyde <=> L-Glutamate. L-Glutamate 5-semialdehyde + NAD+ + H2O <=> L-Glutamate + NADH + H+ (R00245, EC 1.2.1.88). Catalysed by RHH-type transcriptional regulator, proline utilization regulon repressor / proline dehydrogenase / delta 1-pyrroline-5-carboxylate dehydrogenase: putA.
CDP-diacylglycerol <=> Phosphatidylglycerophosphate. CDP-diacylglycerol + sn-Glycerol 3-phosphate <=> CMP + Phosphatidylglycerophosphate (R01801, EC 2.7.8.5). Catalysed by CDP-diacylglycerol---glycerol-3-phosphate 3-phosphatidyltransferase: pgsA (E6W36_13730).
Glutathione <=> Cys-Gly. Glutathione + H2O <=> Cys-Gly + L-Glutamate (R00494, EC 3.4.19.13). Catalysed by gamma-glutamyltranspeptidase / glutathione hydrolase: ggt (E6W36_06160).
Glutathione <=> (5-L-Glutamyl)-L-amino acid. Glutathione + L-Amino acid <=> Cys-Gly + (5-L-Glutamyl)-L-amino acid (R01262, EC 2.3.2.2). Catalysed by gamma-glutamyltranspeptidase / glutathione hydrolase: ggt.
R-S-Glutathione <=> R-S-Cysteinylglycine. R-S-Glutathione + H2O <=> R-S-Cysteinylglycine + L-Glutamate (R03916, EC 2.3.2.2). Catalysed by gamma-glutamyltranspeptidase / glutathione hydrolase: ggt.
L-Asparagine <=> L-Aspartate. L-Asparagine + H2O <=> L-Aspartate + Ammonia (R00485, EC 3.5.1.1). Catalysed by L-asparaginase / beta-aspartyl-peptidase: E6W36_06040.
ITP <=> IMP. ITP + H2O <=> IMP + Diphosphate (R00720, EC 3.6.1.66, 3.6.1.8). Catalysed by nucleoside triphosphate diphosphatase: mazG.
2-Oxosuccinamate <=> Oxaloacetate. 2-Oxosuccinamate + H2O <=> Oxaloacetate + Ammonia (R00348, EC 3.5.1.3). Catalysed by omega-amidase: lnt.
Acyl-[acyl-carrier protein] <=> trans-2,3-Dehydroacyl-[acyl-carrier protein]. Acyl-[acyl-carrier protein] + NADP+ <=> trans-2,3-Dehydroacyl-[acyl-carrier protein] + NADPH + H+ (R01404, EC 1.3.1.10). Catalysed by enoyl-[acyl-carrier protein] reductase I: fabI.
Cob(I)alamin <=> Cobamide coenzyme. ATP + Cob(I)alamin <=> Triphosphate + Cobamide coenzyme (R01492, EC 2.5.1.17). Catalysed by cob(I)alamin adenosyltransferase: cobO.
Pyridoxal <=> Pyridoxamine. Pyridoxamine + H2O + Oxygen <=> Pyridoxal + Ammonia + Hydrogen peroxide (R01710, EC 1.4.3.5). Catalysed by pyridoxamine 5'-phosphate oxidase: pdxH.
Pyridoxal <=> Pyridoxine. Pyridoxine + Oxygen <=> Pyridoxal + Hydrogen peroxide (R01711, EC 1.4.3.5). Catalysed by pyridoxamine 5'-phosphate oxidase: pdxH.
(R)-S-Lactoylglutathione <=> (R)-Lactate. (R)-S-Lactoylglutathione + H2O <=> Glutathione + (R)-Lactate (R01736, EC 3.1.2.6). Catalysed by hydroxyacylglutathione hydrolase: gloB (E6W36_06165).
Nicotinamide D-ribonucleotide <=> NAD+. NAD+ + H2O <=> AMP + Nicotinamide D-ribonucleotide (R00103, EC 3.6.1.9). Catalysed by nucleoside triphosphate diphosphatase: mazG.
UDPMurNAc(oyl-L-Ala-D-gamma-Glu-L-Lys-D-Ala-D-Ala) <=> MurAc(oyl-L-Ala-D-gamma-Glu-L-Lys-D-Ala-D-Ala)-diphospho-undecaprenol. UDPMurNAc(oyl-L-Ala-D-gamma-Glu-L-Lys-D-Ala-D-Ala) + di-trans,poly-cis-Undecaprenyl phosphate <=> UMP + MurAc(oyl-L-Ala-D-gamma-Glu-L-Lys-D-Ala-D-Ala)-diphospho-undecaprenol (R05629, EC 2.7.8.13). Catalysed by phospho-N-acetylmuramoyl-pentapeptide-transferase: E6W36_02795.
D-Allose 6-phosphate <=> D-Allulose 6-phosphate (R09030, EC 5.3.1.6). Catalysed by ribose 5-phosphate isomerase B: rpiB.
Phylloquinone <=> Phylloquinol. Phylloquinone + NADH + H+ <=> Phylloquinol + NAD+ (R03816, EC 1.6.5.2). Catalysed by NAD(P)H dehydrogenase (quinone): wrbA.
Glutaminyl-tRNA <=> L-Glutamyl-tRNA(Gln). Glutaminyl-tRNA + L-Glutamate + Orthophosphate + ADP <=> L-Glutamyl-tRNA(Gln) + L-Glutamine + ATP + H2O (R03905, EC 6.3.5.7). Catalysed by aspartyl-tRNA(Asn)/glutamyl-tRNA(Gln) amidotransferase subunit A: gatA (E6W36_13645).
3-Hydroxyisovaleryl-CoA <=> 3-Methylcrotonyl-CoA. 3-Hydroxyisovaleryl-CoA <=> 3-Methylcrotonyl-CoA + H2O (R04137, EC 4.2.1.17). Catalysed by 3-hydroxyacyl-CoA dehydrogenase / enoyl-CoA hydratase / 3-hydroxybutyryl-CoA epimerase: E6W36_09190.
(2S,3S)-3-Hydroxy-2-methylbutanoyl-CoA <=> 2-Methylacetoacetyl-CoA. (2S,3S)-3-Hydroxy-2-methylbutanoyl-CoA + NAD+ <=> 2-Methylacetoacetyl-CoA + NADH + H+ (R04203, EC 1.1.1.35). Catalysed by 3-hydroxyacyl-CoA dehydrogenase / enoyl-CoA hydratase / 3-hydroxybutyryl-CoA epimerase: E6W36_09190.
(2S,3S)-3-Hydroxy-2-methylbutanoyl-CoA <=> 2-Methylbut-2-enoyl-CoA. (2S,3S)-3-Hydroxy-2-methylbutanoyl-CoA <=> 2-Methylbut-2-enoyl-CoA + H2O (R04204, EC 4.2.1.17). Catalysed by 3-hydroxyacyl-CoA dehydrogenase / enoyl-CoA hydratase / 3-hydroxybutyryl-CoA epimerase: E6W36_09190.
L-Selenocystathionine <=> Selenohomocysteine. L-Selenocystathionine + H2O <=> Selenohomocysteine + Ammonia + Pyruvate (R04941, EC 4.4.1.13). Catalysed by cysteine-S-conjugate beta-lyase: metC.

## Other genes on the map
ccoO (E6W36_14110): cytochrome-c oxidase, cbb3-type subunit II [K00405]
E6W36_14105: cbb3-type cytochrome c oxidase subunit 3 [K00407]
petA (E6W36_15425): ubiquinol-cytochrome c reductase iron-sulfur subunit [K00411; EC 7.1.1.8]
E6W36_15415: cytochrome c1 [K00413]
coxB (E6W36_12545): cytochrome c oxidase subunit II [K02275; EC 7.1.1.9]
E6W36_12565: cytochrome c oxidase subunit 3 [K02276; EC 7.1.1.9]
mrdA (E6W36_10240): penicillin-binding protein 2 [K05515; EC 3.4.16.4]
E6W36_06140: cytochrome c family protein [K08738]
E6W36_11540: c-type cytochrome [K08738]
E6W36_12840: c-type cytochrome [K08738]
E6W36_13125: c-type cytochrome [K08738]

The pathway described above: Metabolic pathways - Hankyongella ginsenosidimutans
KEGG pathway hgn01100

## Modules complete in this genome
Cysteine biosynthesis, serine => cysteine (M00021)
Pentose phosphate pathway, non-oxidative phase, fructose-6P => ribose-5P (M00007)
Proline degradation, proline => glutamate (M00970)
